ecoli_k12_genome (kshitijtandon/fisabio-gapseq-workshop): polyphosphate metabolism
Organism: an organism or community that the file does not name
3 reactions and 4 genes.

1. polyphosphate kinase, EC 2.7.4.1
   PPi + ATP <=> ADP + Triphosphate  (cytosol)
   Genes: NP_416996.1

2. Guanosine 3'-diphosphate 5'-triphosphate 5'-phosphohydrolase, EC 3.6.1.40
   H2O + Guanosine 5'-triphosphate,3'-diphosphate => Phosphate + H+ + Guanosine 3',5'-bis(diphosphate)  (cytosol)
   Genes: NP_416997.1 or NP_417224.1 or YP_026252.1
   KEGG R03409; MetaNetX MNXR100099

3. polyphosphate kinase, EC 2.7.4.1
   Phosphate + ATP => PPi + ADP  (cytosol)
   Genes: NP_416996.1

Genes: NP_416996.1, NP_416997.1, NP_417224.1, YP_026252.1